One subsystem of 1531.0 (lanl/friendlyNets), a genome-scale metabolic model of Enterocloster clostridioformis: 5 reactions and 11 genes.
The model file names no subsystems; reactions are grouped by the subsystem or pathway that their identifiers have in BiGG, VMH, KEGG or MetaCyc, so a group may be only a fragment of its pathway.

- D-arabino-6-Phospho-hex-3-ulose <=> D-fructose-6-phosphate in the cytosol. D-arabino-hex-3-ulose-6-phosphate isomerase (EC 5.3.1.27), encoded by QIX93834.1.
- D-fructose-6-phosphate + ATP => D-fructose-1,6-bisphosphate + ADP + H+ in the cytosol. ATP:D-fructose-6-phosphate 1-phosphotransferase (EC 2.7.1.11), encoded by QIX92144.1 or QIX89257.1 or QIX89980.1.
- H2O + D-fructose-1,6-bisphosphate => Phosphate + D-fructose-6-phosphate in the cytosol. D-Fructose-1,6-bisphosphate 1-phosphohydrolase (EC 3.1.3.11), encoded by QIX94118.1 or QIX89656.1.
- D-fructose-1,6-bisphosphate <=> Glycerone-phosphate + Glyceraldehyde3-phosphate in the cytosol. D-fructose-1,6-bisphosphate D-glyceraldehyde-3-phosphate-lyase (glycerone-phosphate-forming) (EC 4.1.2.13), encoded by QIX93823.1 or QIX91485.1 or QIX91194.1 or QIX91193.1 or QIX89676.1.
- Formaldehyde + GSH <=> S-(Hydroxymethyl)glutathione in the cytosol. S-(hydroxymethyl)glutathione synthase (EC 4.4.1.22), no gene assigned.

Genes: QIX92144.1, QIX89257.1, QIX89980.1, QIX94118.1, QIX89656.1, QIX93823.1, QIX91485.1, QIX91194.1, QIX91193.1, QIX89676.1, QIX93834.1

Subsystem: Methane metabolism